# Nucleotide metabolism - Halomicrobium sp. ZPS1
KEGG pathway hazp01232
Organism: Halomicrobium sp. ZPS1 (Prokaryotes > Archaea > Methanobacteriota > Halomicrobium)
The steps and any description are KEGG's general ones. This genome's genes are matched to them by orthology.
Only part of this genome's gene assignments is listed here.
Class: Pathway map

Deoxyribonucleotide biosynthesis, ADP/GDP/CDP/UDP => dATP/dGTP/dCTP/dUTP (module M00053, complete in this genome):
Step 1: ADP => dADP. dADP + Thioredoxin disulfide + H2O <=> Thioredoxin + ADP (R02017, EC 1.17.4.1). Catalysed by ribonucleoside-diphosphate reductase alpha chain: GBQ70_11950; ribonucleoside-diphosphate reductase beta chain: GBQ70_15860.
Step 2: dADP <=> dATP. ATP + dADP <=> ADP + dATP (R01137, EC 2.7.4.6). Catalysed by nucleoside-diphosphate kinase: GBQ70_00395.
Step 3: New starting compound: GDP => dGDP. dGDP + Thioredoxin disulfide + H2O <=> GDP + Thioredoxin (R02019, EC 1.17.4.1). Catalysed by ribonucleoside-diphosphate reductase alpha chain: GBQ70_11950; ribonucleoside-diphosphate reductase beta chain: GBQ70_15860.
Step 4: dGDP <=> dGTP. ATP + dGDP <=> ADP + dGTP (R01857, EC 2.7.4.6). Catalysed by nucleoside-diphosphate kinase: GBQ70_00395.
Step 5: New starting compound: CDP => dCDP. dCDP + Thioredoxin disulfide + H2O <=> Thioredoxin + CDP (R02024, EC 1.17.4.1). Catalysed by ribonucleoside-diphosphate reductase alpha chain: GBQ70_11950; ribonucleoside-diphosphate reductase beta chain: GBQ70_15860.
Step 6: dCDP <=> dCTP. ATP + dCDP <=> ADP + dCTP (R02326, EC 2.7.4.6). Catalysed by nucleoside-diphosphate kinase: GBQ70_00395.
Step 7: New starting compound: UDP <=> dUDP. dUDP + Thioredoxin disulfide + H2O <=> Thioredoxin + UDP (R02018, EC 1.17.4.1). Catalysed by ribonucleoside-diphosphate reductase alpha chain: GBQ70_11950; ribonucleoside-diphosphate reductase beta chain: GBQ70_15860.
Step 8: dUDP <=> dUTP. ATP + dUDP <=> ADP + dUTP (R02331, EC 2.7.4.6). Catalysed by nucleoside-diphosphate kinase: GBQ70_00395.

Pyrimidine deoxyribonucleotide biosynthesis, UDP => dTTP (module M00938, complete in this genome):
Step 1: UDP <=> dUDP. Reaction R02018 (GBQ70_11950, GBQ70_15860), as in step 7 of module M00053.
Step 2: dUDP <=> dUTP. Reaction R02331 (GBQ70_00395), as in step 8 of module M00053.
Step 3: dUTP => dUMP. dUTP + H2O <=> dUMP + Diphosphate (R02100, EC 3.6.1.23). Catalysed by dUTP diphosphatase: GBQ70_06130.
Step 4: dUMP => dTMP. dUMP + 5,10-Methylenetetrahydrofolate <=> Dihydrofolate + dTMP (R02101, EC 2.1.1.45). Catalysed by thymidylate synthase: thyA (GBQ70_02300).
Step 5: dTMP => dTDP. ATP + dTMP <=> ADP + dTDP (R02094, EC 2.7.4.9). Catalysed by dTMP kinase: GBQ70_10205.
Step 6: dTDP <=> dTTP. ATP + dTDP <=> ADP + dTTP (R02093, EC 2.7.4.6). Catalysed by nucleoside-diphosphate kinase: GBQ70_00395.

Pyrimidine ribonucleotide biosynthesis, UMP => UDP/UTP,CDP/CTP (module M00052, complete in this genome):
Step 1: UMP <=> UDP. ATP + UMP <=> ADP + UDP (R00158, EC 2.7.4.22). Catalysed by uridylate kinase: GBQ70_09625.
Step 2: UDP <=> UTP. ATP + UDP <=> ADP + UTP (R00156, EC 2.7.4.6). Catalysed by nucleoside-diphosphate kinase: GBQ70_00395.
Step 3: UTP => CTP. ATP + UTP + Ammonia <=> ADP + Orthophosphate + CTP (R00571, EC 6.3.4.2). Catalysed by CTP synthase: pyrG (GBQ70_10120). Alternatively: ATP + UTP + L-Glutamine + H2O <=> ADP + Orthophosphate + CTP + L-Glutamate (R00573, EC 6.3.4.2). Catalysed by CTP synthase: pyrG.
Step 4: CTP <=> CDP. ATP + CDP <=> ADP + CTP (R00570, EC 2.7.4.6). Catalysed by nucleoside-diphosphate kinase: GBQ70_00395.

Adenine ribonucleotide biosynthesis, IMP => ADP,ATP (module M00049, complete in this genome):
Step 1: IMP => N6-(1,2-Dicarboxyethyl)-AMP. Reaction R01135.
Step 2: N6-(1,2-Dicarboxyethyl)-AMP => AMP. N6-(1,2-Dicarboxyethyl)-AMP <=> Fumarate + AMP (R01083, EC 4.3.2.2). Catalysed by adenylosuccinate lyase: purB (GBQ70_03020).
Step 3: AMP <=> ADP. Reaction R00127 or R00333.
Step 4: ADP <=> ATP. ATP + NDP <=> ADP + Nucleoside triphosphate (R00331, EC 2.7.4.6). Catalysed by nucleoside-diphosphate kinase: GBQ70_00395.

Guanine ribonucleotide biosynthesis, IMP => GDP,GTP (module M00050, partly present):
Step 1: IMP => Xanthosine 5'-phosphate. IMP + NAD+ + H2O <=> Xanthosine 5'-phosphate + NADH + H+ (R01130, EC 1.1.1.205). Catalysed by IMP dehydrogenase: guaB (GBQ70_14930).
Step 2: Xanthosine 5'-phosphate => GMP. ATP + Xanthosine 5'-phosphate + Ammonia <=> AMP + Diphosphate + GMP (R01230, EC 6.3.5.2). Catalysed by GMP synthase (glutamine-hydrolysing): guaA (GBQ70_10125). Alternatively: ATP + Xanthosine 5'-phosphate + L-Glutamine + H2O <=> AMP + Diphosphate + GMP + L-Glutamate (R01231, EC 6.3.5.2). Catalysed by GMP synthase (glutamine-hydrolysing): guaA.
Step 3: GMP <=> GDP. Reaction R00332.
Step 4: GDP <=> GTP. ATP + GDP <=> ADP + GTP (R00330, EC 2.7.4.6). Catalysed by nucleoside-diphosphate kinase: GBQ70_00395.

Further reactions:
* IMP => Inosine. IMP + H2O <=> Inosine + Orthophosphate (R01126, EC 3.1.3.5). Catalysed by 5'/3'-nucleotidase: surE (GBQ70_14915).
* AMP => Adenosine. AMP + H2O <=> Adenosine + Orthophosphate (R00183, EC 3.1.3.5). Catalysed by 5'/3'-nucleotidase: surE.
* GMP => Guanosine. GMP + H2O <=> Guanosine + Orthophosphate (R01227, EC 3.1.3.5). Catalysed by 5'/3'-nucleotidase: surE.
* dGMP => Deoxyguanosine. dGMP + H2O <=> Deoxyguanosine + Orthophosphate (R01968, EC 3.1.3.5). Catalysed by 5'/3'-nucleotidase: surE.
* Uracil => UMP. UMP + Diphosphate <=> Uracil + 5-Phospho-alpha-D-ribose 1-diphosphate (R00966, EC 2.4.2.9). Catalysed by uracil phosphoribosyltransferase: upp (GBQ70_07550).
* UMP => Uridine. UMP + H2O <=> Uridine + Orthophosphate (R00963, EC 3.1.3.5). Catalysed by 5'/3'-nucleotidase: surE.
* Uridine => UMP. ATP + Uridine <=> ADP + UMP (R00964, EC 2.7.1.48). Catalysed by uridine kinase: GBQ70_09805.
* Uridine => UMP. GTP + Uridine <=> GDP + UMP (R00968, EC 2.7.1.48). Catalysed by uridine kinase: GBQ70_09805.
* Uridine <=> Uracil. Uridine + Orthophosphate <=> Uracil + alpha-D-Ribose 1-phosphate (R01876, EC 2.4.2.3). Catalysed by uridine phosphorylase: GBQ70_00995.
* CMP => Cytidine. CMP + H2O <=> Cytidine + Orthophosphate (R00511, EC 3.1.3.5). Catalysed by 5'/3'-nucleotidase: surE.
* Cytidine => CMP. ATP + Cytidine <=> ADP + CMP (R00513, EC 2.7.1.48). Catalysed by uridine kinase: GBQ70_09805.
* CMP <=> CDP. ATP + CMP <=> ADP + CDP (R00512, EC 2.7.4.25). Catalysed by CMP/dCMP kinase: GBQ70_11790.
* Cytidine => CMP. GTP + Cytidine <=> GDP + CMP (R00517, EC 2.7.1.48). Catalysed by uridine kinase: GBQ70_09805.
* Cytidine => Uridine. Cytidine + H2O <=> Uridine + Ammonia (R01878, EC 3.5.4.5). Catalysed by cytidine deaminase: cdd (GBQ70_01000).
* dUMP => dUDP. ATP + dUMP <=> ADP + dUDP (R02098, EC 2.7.4.9). Catalysed by dTMP kinase: GBQ70_10205.
* dUMP => Deoxyuridine. dUMP + H2O <=> Deoxyuridine + Orthophosphate (R02102, EC 3.1.3.5). Catalysed by 5'/3'-nucleotidase: surE.
* dCMP => Deoxycytidine. dCMP + H2O <=> Deoxycytidine + Orthophosphate (R01664, EC 3.1.3.5). Catalysed by 5'/3'-nucleotidase: surE.
* dCMP <=> dCDP. ATP + dCMP <=> ADP + dCDP (R01665, EC 2.7.4.25). Catalysed by CMP/dCMP kinase: GBQ70_11790.
* Deoxycytidine => Deoxyuridine. Deoxycytidine + H2O <=> Deoxyuridine + Ammonia (R02485, EC 3.5.4.5). Catalysed by cytidine deaminase: cdd.
* dCTP => dUTP. dCTP + H2O <=> dUTP + Ammonia (R02325, EC 3.5.4.13). Catalysed by dCTP deaminase: GBQ70_03430.
* dTMP => Thymidine. dTMP + H2O <=> Thymidine + Orthophosphate (R01569, EC 3.1.3.5). Catalysed by 5'/3'-nucleotidase: surE.
* Xanthosine 5'-phosphate => Xanthosine. Xanthosine 5'-phosphate + H2O <=> Xanthosine + Orthophosphate (R02719, EC 3.1.3.5). Catalysed by 5'/3'-nucleotidase: surE.
* dIDP <=> dITP. ATP + dIDP <=> ADP + dITP (R03530, EC 2.7.4.6). Catalysed by nucleoside-diphosphate kinase: GBQ70_00395.
* 2'-Deoxyinosine 5'-phosphate => Deoxyinosine. 2'-Deoxyinosine 5'-phosphate + H2O <=> Deoxyinosine + Orthophosphate (R12958, EC 3.1.3.5). Catalysed by 5'/3'-nucleotidase: surE.
* IDP <=> ITP. ATP + IDP <=> ADP + ITP (R00722, EC 2.7.4.6). Catalysed by nucleoside-diphosphate kinase: GBQ70_00395.
* dAMP => Deoxyadenosine. dAMP + H2O <=> Deoxyadenosine + Orthophosphate (R02088, EC 3.1.3.5). Catalysed by 5'/3'-nucleotidase: surE.

Modules complete in this genome:
* Adenine ribonucleotide biosynthesis, IMP => ADP,ATP (M00049)
* Pyrimidine ribonucleotide biosynthesis, UMP => UDP/UTP,CDP/CTP (M00052)
* Deoxyribonucleotide biosynthesis, ADP/GDP/CDP/UDP => dATP/dGTP/dCTP/dUTP (M00053)
* Pyrimidine deoxyribonucleotide biosynthesis, UDP => dTTP (M00938)
